succinate fermentation to butanoate in an organism or community that the file does not name
Subsystem of Oscillatoria-nigro-viridis (paromita98/RECONSTRUCTION-OF-GENOME-SCALE-METABOLIC-MODEL), a genome-scale metabolic model of an organism or community that the file does not name. It holds 6 reactions and 1 gene.

reaction | equation | compartment | EC | gene rule | PMID
rxn16140_c0: succinate-semialdehyde:NADP+ oxidoreductase (CoA-acylating) | H+ + NADPH + Succinyl-CoA ⇌ NADP + CoA + 4-Oxobutanoate | cytosol | 1.2.1.76 | NC_019729_1_6436876_6439458 | -
rxn00875_c0: Butanoyl-CoA:acetate CoA-transferase | Acetate + Butyryl-CoA ⇌ Acetyl-CoA + Butyrate | cytosol | 2.8.3.8 | - | -
rxn00990_c0: Acetoacetyl-CoA:acetate CoA-transferase | Acetate + Acetoacetyl-CoA ⇌ Acetyl-CoA + Acetoacetate | cytosol | 2.8.3.8 | - | -
rxn07623_c0: 3-hydroxy-5-oxohexanoyl-CoA:acetate CoA-transferase | H+ + Acetyl-CoA + 3-Hydroxy-5-oxohexanoate ⇌ Acetate + 3-Hydroxy-5-oxohexanoyl-CoA | cytosol | 2.8.3.8 | - | -
rxn05833_c0: Acyl-CoA:acetate CoA-transferase | Acetate + Acyl-CoA → H+ + Acetyl-CoA + Alkanate | cytosol | 2.8.3.8 | - | -
rxn08733_c0: Acetyl-CoA:hexanoate-CoA transferase | Acetyl-CoA + Hexanoate ⇌ Acetate + Hexanoyl-CoA | cytosol | 2.8.3.8 | - | -